One subsystem of Path2Models BMID000000142115, a genome-scale metabolic model of Pseudomonas stutzeri CCUG 29243: 30 reactions and 22 genes.
The model assigns no subsystems; reactions are grouped by the KEGG pathway of their KEGG reaction, so a group may be only a fragment of its pathway. Arrows are two-way because the pipeline did not curate directions.

reaction | equation | compartment | EC | gene rule | PMID
Palmitoyl-CoA:oxygen 2-oxidoreductase | H(+) + palmitoyl-CoA + FAD ⇌ H(+) + FADH2 + (E)-hexadec-2-enoyl-CoA | intracellular | 1.3.3.6, 1.3.8.7, 1.3.8.8, 1.3.8.9, 1.3.99.-, 1.3.99.13, 1.3.99.3 | A458_09040 | -
(S)-3-Hydroxyhexadecanoyl-CoA hydro-lyase | H2O + (E)-hexadec-2-enoyl-CoA ⇌ (S)-3-hydroxypalmitoyl-CoA | intracellular | 4.2.1.17, 4.2.1.74 | A458_09075 or A458_09540 or A458_11210 or A458_12155 | -
(S)-3-Hydroxyhexadecanoyl-CoA:NAD+ oxidoreductase | H(+) + NADH(2-) + 3-oxopalmitoyl-CoA(4-) ⇌ NAD(+) + (S)-3-hydroxypalmitoyl-CoA | intracellular | 1.1.1.211, 1.1.1.35 | A458_12155 or A458_20855 | -
(S)-3-Hydroxybutanoyl-CoA:NAD+ oxidoreductase | H(+) + NADH(2-) + acetoacetyl-CoA(4-) ⇌ (S)-3-hydroxybutanoyl-CoA(4-) + NAD(+) | intracellular | 1.1.1.157, 1.1.1.211, 1.1.1.35 | A458_12155 or A458_20855 or A458_19015 | -
(S)-3-Hydroxybutanoyl-CoA hydro-lyase | H2O + crotonoyl-CoA(4-) ⇌ (S)-3-hydroxybutanoyl-CoA(4-) | intracellular | 4.2.1.-, 4.2.1.116, 4.2.1.17, 4.2.1.55 | A458_09075 or A458_09540 or A458_11210 or A458_12155 | -
(S)-3-Hydroxybutanoyl-CoA 3-epimerase | (R)-3-hydroxybutanoyl-CoA(4-) ⇌ (S)-3-hydroxybutanoyl-CoA(4-) | intracellular | 5.1.2.3 | A458_12155 | -
(S)-hydroxyhexanoyl-CoA:NAD+ oxidoreductase | H(+) + NADH(2-) + 3-oxohexanoyl-CoA ⇌ (S)-3-hydroxyhexanoyl-CoA + NAD(+) | intracellular | 1.1.1.211, 1.1.1.35 | A458_12155 or A458_20855 | -
(S)-Hydroxyhexanoyl-CoA hydro-lyase | H2O + trans-hex-2-enoyl-CoA ⇌ (S)-3-hydroxyhexanoyl-CoA | intracellular | 4.2.1.-, 4.2.1.17, 4.2.1.74 | A458_09075 or A458_09540 or A458_11210 or A458_12155 | -
(S)-hydroxyoctanoyl-CoA:NAD+ oxidoreductase | H(+) + NADH(2-) + 3-oxooctanoyl-CoA ⇌ (S)-3-hydroxyoctanoyl-CoA + NAD(+) | intracellular | 1.1.1.211, 1.1.1.35 | A458_12155 or A458_20855 | -
(S)-Hydroxyoctanoyl-CoA hydro-lyase | H2O + trans-oct-2-enoyl-CoA ⇌ (S)-3-hydroxyoctanoyl-CoA | intracellular | 4.2.1.17, 4.2.1.74 | A458_09075 or A458_09540 or A458_11210 or A458_12155 | -
(S)-hydroxydecanoyl-CoA:NAD+ oxidoreductase | H(+) + NADH(2-) + 3-oxodecanoyl-CoA ⇌ (S)-3-hydroxydecanoyl-CoA + NAD(+) | intracellular | 1.1.1.211, 1.1.1.35 | A458_12155 or A458_20855 | -
(S)-Hydroxydecanoyl-CoA hydro-lyase | H2O + trans-dec-2-enoyl-CoA ⇌ (S)-3-hydroxydecanoyl-CoA | intracellular | 4.2.1.17, 4.2.1.74 | A458_09075 or A458_09540 or A458_11210 or A458_12155 | -
rubredoxin:NAD+ oxidoreductase | H(+) + 2 a reduced rubredoxin + NAD(+) ⇌ NADH(2-) + 2 an oxidized rubredoxin | intracellular | 1.18.1.1, 1.18.1.3, 1.18.1.4 | A458_19190 or A458_06735 | -
(S)-3-hydroxydodecanoyl-CoA:NAD+ oxidoreductase | H(+) + NADH(2-) + 3-oxolauroyl-CoA ⇌ (S)-3-hydroxylauroyl-CoA + NAD(+) | intracellular | 1.1.1.211, 1.1.1.35 | A458_12155 or A458_20855 | -
(S)-3-Hydroxydodecanoyl-CoA hydro-lyase | H2O + trans-dodec-2-enoyl-CoA(4-) ⇌ (S)-3-hydroxylauroyl-CoA | intracellular | 4.2.1.17, 4.2.1.74 | A458_09075 or A458_09540 or A458_11210 or A458_12155 | -
primary_alcohol:NAD+ oxidoreductase | H(+) + NADH(2-) + aldehyde ⇌ NAD(+) + a primary alcohol | intracellular | 1.1.1.1, 1.1.1.71 | A458_03055 or A458_08385 or A458_17405 or A458_21270 | -
(S)-3-Hydroxytetradecanoyl-CoA:NAD+ oxidoreductase | H(+) + NADH(2-) + 3-oxotetradecanoyl-CoA ⇌ (S)-3-hydroxytetradecanoyl-CoA + NAD(+) | intracellular | 1.1.1.211, 1.1.1.35 | A458_12155 or A458_20855 | -
(S)-3-Hydroxytetradecanoyl-CoA hydro-lyase | H2O + trans-tetradec-2-enoyl-CoA ⇌ (S)-3-hydroxytetradecanoyl-CoA | intracellular | 4.2.1.17, 4.2.1.74 | A458_09075 or A458_09540 or A458_11210 or A458_12155 | -
Aldehyde:NAD+ oxidoreductase | H2O + aldehyde + NAD(+) ⇌ 2 H(+) + NADH(2-) + fatty acid anion | intracellular | 1.2.1.3, 1.2.1.5 | A458_01960 or A458_03050 or A458_10395 | -
Tetradecanoyl-CoA:(acceptor) 2,3-oxidoreductase | H(+) + myristoyl-CoA(4-) + FAD ⇌ H(+) + FADH2 + trans-tetradec-2-enoyl-CoA | intracellular | 1.3.3.6, 1.3.8.7, 1.3.8.8, 1.3.8.9, 1.3.99.-, 1.3.99.13, 1.3.99.3 | A458_09040 | -
Lauroyl-CoA:(acceptor) 2,3-oxidoreductase | H(+) + lauroyl-CoA(4-) + FAD ⇌ H(+) + FADH2 + trans-dodec-2-enoyl-CoA(4-) | intracellular | 1.3.3.6, 1.3.8.7, 1.3.8.8, 1.3.99.-, 1.3.99.13, 1.3.99.3 | A458_09040 | -
Decanoyl-CoA:(acceptor) 2,3-oxidoreductase | H(+) + FADH2 + trans-dec-2-enoyl-CoA ⇌ H(+) + decanoyl-CoA + FAD | intracellular | 1.3.3.6, 1.3.8.7, 1.3.8.8, 1.3.99.-, 1.3.99.13, 1.3.99.3 | A458_09040 | -
Octanoyl-CoA:oxygen 2-oxidoreductase | H(+) + octanoyl-CoA(4-) + FAD ⇌ H(+) + FADH2 + trans-oct-2-enoyl-CoA | intracellular | 1.3.3.6, 1.3.8.7, 1.3.8.8, 1.3.99.-, 1.3.99.13, 1.3.99.3 | A458_09040 | -
Hexanoyl-CoA:(acceptor) 2,3-oxidoreductase | H(+) + FADH2 + trans-hex-2-enoyl-CoA ⇌ H(+) + hexanoyl-CoA + FAD | intracellular | 1.3.3.6, 1.3.8.1, 1.3.8.7, 1.3.8.8, 1.3.99.-, 1.3.99.13, 1.3.99.2, 1.3.99.3 | A458_09040 | -
Butanoyl-CoA:oxygen 2-oxidoreductase | H(+) + crotonoyl-CoA(4-) + FADH2 ⇌ H(+) + butanoyl-CoA + FAD | intracellular | 1.3.3.6, 1.3.8.1, 1.3.8.7, 1.3.99.-, 1.3.99.2, 1.3.99.3 | A458_09040 | -
butanoyl-CoA:acetyl-CoA C-butanoyltransferase | CoA + 3-oxohexanoyl-CoA ⇌ acetyl-CoA(4-) + butanoyl-CoA | intracellular | 2.3.1.155, 2.3.1.16, 2.3.1.9 | A458_04575 or A458_11250 or A458_13290 | -
Acetyl-CoA:acetyl-CoA C-acetyltransferase | CoA + acetoacetyl-CoA(4-) ⇌ 2 acetyl-CoA(4-) | intracellular | 2.3.1.16, 2.3.1.9 | A458_04575 or A458_11250 or A458_13290 | -
cis,cis-3,6-Dodecadienoyl-CoA delta3-cis-delta2-trans-isomerase | trans,cis-Lauro-2,6-dienoyl-CoA ⇌ cis,cis-3,6-Dodecadienoyl-CoA | intracellular | 5.3.3.8 | A458_12155 | -
Glutaryl-CoA:(acceptor) 2,3-oxidoreductase (decarboxylating) | H(+) + CO(2) + crotonoyl-CoA(4-) + FADH2 ⇌ 2 H(+) + glutaryl-CoA(5-) + FAD | intracellular | 1.3.8.6, 1.3.99.7 | A458_19170 | -
Palmitate:CoA ligase (AMP-forming) | diphosphate(3-) + AMP + palmitoyl-CoA ⇌ palmitate + CoA + ATP | intracellular | 6.2.1.12, 6.2.1.3 | A458_15495 or A458_15500 | -

Genes: A458_09040, A458_12155, A458_20855, A458_19015, A458_09075, A458_09540, A458_11210, A458_04575, A458_11250, A458_13290, A458_19190, A458_06735, A458_03055, A458_08385, A458_17405, A458_21270, A458_19170, A458_01960, A458_03050, A458_10395, A458_15495, A458_15500

Subsystem: Fatty acid degradation